Pathway: Arginine and proline metabolism - Streptococcus suis T15
KEGG pathway ssui00330
Organism: Streptococcus suis T15 (Prokaryotes > Bacteria > Bacilli > Streptococcus)
Genes are placed on KEGG's reference pathway by orthology. The organism may not use every step.
Class: Metabolism > Amino acid metabolism

[Proline biosynthesis, glutamate => proline (module M00015, complete in this genome)]
Step 1: L-Glutamate => L-Glutamyl 5-phosphate. ATP + L-Glutamate <=> ADP + L-Glutamyl 5-phosphate (R00239, EC 2.7.2.11). Catalysed by glutamate 5-kinase: proB (T15_1423).
Step 2: L-Glutamyl 5-phosphate => L-Glutamate 5-semialdehyde. L-Glutamate 5-semialdehyde + Orthophosphate + NADP+ <=> L-Glutamyl 5-phosphate + NADPH + H+ (R03313, EC 1.2.1.41). Catalysed by glutamate-5-semialdehyde dehydrogenase: proA (T15_1422).
Step 3: L-Glutamate 5-semialdehyde <=> (S)-1-Pyrroline-5-carboxylate. L-Glutamate 5-semialdehyde <=> (S)-1-Pyrroline-5-carboxylate + H2O (R03314). Non-enzymatic.
Step 4: (S)-1-Pyrroline-5-carboxylate <=> L-Proline. L-Proline + NADP+ <=> (S)-1-Pyrroline-5-carboxylate + NADPH + H+ (R01251, EC 1.5.1.2). Catalysed by pyrroline-5-carboxylate reductase: proC (T15_1421).

[Further reactions]
- (S)-1-Pyrroline-5-carboxylate <=> L-Proline. L-Proline + NAD+ <=> (S)-1-Pyrroline-5-carboxylate + NADH + H+ (R01248, EC 1.5.1.2). Catalysed by pyrroline-5-carboxylate reductase: proC.
- 4-Guanidinobutanamide => 4-Guanidinobutanoate. 4-Guanidinobutanamide + H2O <=> 4-Guanidinobutanoate + Ammonia (R03180, EC 3.5.1.4). Catalysed by amidase: amiE (T15_0307).
- Putrescine => N-Acetylputrescine. Acetyl-CoA + Putrescine <=> CoA + N-Acetylputrescine (R01154, EC 2.3.1.57). Catalysed by diamine N-acetyltransferase: T15_0479.
- L-1-Pyrroline-3-hydroxy-5-carboxylate => Hydroxyproline. Hydroxyproline + NAD+ <=> L-1-Pyrroline-3-hydroxy-5-carboxylate + NADH + H+ (R03291, EC 1.5.1.2). Catalysed by pyrroline-5-carboxylate reductase: proC.
- L-1-Pyrroline-3-hydroxy-5-carboxylate => Hydroxyproline. Hydroxyproline + NADP+ <=> L-1-Pyrroline-3-hydroxy-5-carboxylate + NADPH + H+ (R03293, EC 1.5.1.2). Catalysed by pyrroline-5-carboxylate reductase: proC.

[Compounds on the reference map, across all species]
Peptide; S-Adenosyl-L-methionine; Pyruvate; L-Glutamate; Glyoxylate; L-Arginine; L-Ornithine; Urea; Putrescine; L-Proline; Agmatine; Sarcosine; p-Coumaroyl-CoA; Creatine; Spermidine; 4-Aminobutanoate; Feruloyl-CoA; 5-Aminopentanoate; N-Carbamoylputrescine; L-Aspartate 4-semialdehyde; Nitric oxide; 4-Aminobutyraldehyde; Guanidinoacetate; Spermine; D-Proline; Creatinine; Homocarnosine; 1,3-Diaminopropane; 4-Guanidinobutanoate; N-Carbamoylsarcosine; 5-Amino-2-oxopentanoic acid; S-Adenosylmethioninamine; Hydroxyproline; L-Glutamate 5-semialdehyde; N-Acetyl-L-glutamate 5-semialdehyde; Nopaline; Phosphocreatine; N-Methylhydantoin; 4-Guanidinobutanal; N-Acetylputrescine; 4-Acetamidobutanoate; 4-Guanidinobutanamide; Phosphoguanidinoacetate; L-Glutamyl 5-phosphate; N2-Succinyl-L-arginine; Norspermidine; N2-Succinyl-L-ornithine; 1-Pyrroline-2-carboxylate; 5-Guanidino-2-oxopentanoate; (S)-1-Pyrroline-5-carboxylate; Octopine; L-1-Pyrroline-3-hydroxy-5-carboxylate; trans-3-Hydroxy-L-proline; N-Succinyl-L-glutamate; N-Succinyl-L-glutamate 5-semialdehyde; N(omega)-Hydroxyarginine; N4-Acetylaminobutanal; L-4-Hydroxyglutamate semialdehyde; L-Arginine phosphate; (4R)-4-Hydroxy-2-oxoglutarate; L-erythro-4-Hydroxyglutamate; Feruloylputrescine; gamma-L-Glutamylputrescine; gamma-Glutamyl-gamma-aminobutyraldehyde; 4-(L-gamma-Glutamylamino)butanoate; Carboxyspermidine; Carboxynorspermidine; p-Coumaroylputrescine; cis-3-Hydroxy-L-proline; N1-(3-Aminopropyl)agmatine; N1-[(S)-3-amino-3-carboxypropyl]agmatine

[Modules complete in this genome]
- Proline biosynthesis, glutamate => proline (M00015)

[Related pathways]
- Citrate cycle (TCA cycle); Arginine biosynthesis; Alanine, aspartate and glutamate metabolism; Glycine, serine and threonine metabolism; Cysteine and methionine metabolism; Lysine degradation; D-Amino acid metabolism; Glutathione metabolism; Glyoxylate and dicarboxylate metabolism; Butanoate metabolism; Pantothenate and CoA biosynthesis
